One subsystem of KBase model GCF_000018265.1, a genome-scale metabolic model of Salinispora arenicola CNS-205: 3 reactions and 3 genes.
The model file names no subsystems; reactions are grouped by the subsystem or pathway that their identifiers have in BiGG, VMH, KEGG or MetaCyc, so a group may be only a fragment of its pathway.

1. 6-Carboxyhexanoyl-CoA:L-alanine C-carboxyhexanoyltransferase (decarboxylating), EC 2.3.1.47
   L-Alanine + H+ + Pimeloyl-CoA => CoA + CO2 + 8-Amino-7-oxononanoate  (cytosol)
   Genes: SARE_RS07495

2. S-Adenosyl-L-methionine:8-amino-7-oxononanoate aminotransferase, EC 2.6.1.62
   S-Adenosyl-L-methionine + 8-Amino-7-oxononanoate <=> 7-8-Diaminononanoate + S-Adenosyl-4-methylthio-2-oxobutanoate  (cytosol)
   Genes: SARE_RS09130

3. 7,8-Diaminononanoate:carbon-dioxide cyclo-ligase, EC 6.3.3.3
   ATP + CO2 + 7-8-Diaminononanoate => ADP + Phosphate + 3 H+ + Dethiobiotin  (cytosol)
   Genes: SARE_RS07500

Subsystem: Biotin metabolism